One subsystem of 1123523.3 (emmamglass/PATHGENN), a genome-scale metabolic model of Staphylococcus aureus subsp. aureus 11819-97: 18 reactions and 23 genes.
The model file names no subsystems; reactions are grouped by the subsystem or pathway that their identifiers have in BiGG, VMH, KEGG or MetaCyc, so a group may be only a fragment of its pathway.
Gene identifiers with a prefix, such as dav:DESACE_07045, appear to be sequence matches in KEGG and can belong to other species.

1. Udp-4-Deoxy-4-Formamido-L-Arabinose:Undecaprenyl-Phosphate 4-Deoxy-4-Formamido-L-Arabinosyltransferase, EC 2.4.2.-, 2.7.8.30
   UDP-L-Ara4FN + H+ + Undecaprenylphosphate <-> Undecaprenyl phosphate alpha-L-Ara4FN + UDP  (cytosol)
   Genes: dav:DESACE_07045

2. Protein-N(pai)-phosphohistidine:sugar N(pai)-phosphotransferase, EC 2.7.1.69
   N-Acetyl-beta-D-glucosamine + Protein N-pros-phosphohistidine <-> N-Acetyl-D-glucosamine 6-phosphate + Protein histidine  (cytosol)
   Genes: suz:MS7_1732

3. N-Acetyl-D-glucosamine 6-phosphate 2-epimerase, EC 5.1.3.9
   N-Acetyl-D-glucosamine 6-phosphate <-> N-Acetylmannosamine 6-phosphate  (cytosol)
   Genes: suz:MS7_0308

4. N-Acetylmuramate 6-Phosphate Hydro-Lyase (N-Acetyl-D-Glucosamine 6-Phosphate Forming), EC 4.2.1.126
   2-acetamido-3-O-[(1R)-1-carboxylatoethyl]-2-deoxy-6-O-phosphonato-beta-D-glucopyranose + H2O <-> D-Lactate + N-Acetyl-D-glucosamine 6-phosphate  (cytosol)
   Genes: suz:MS7_0184

5. N-Acetyl-D-glucosamine-6-phosphate amidohydrolase, EC 3.5.1.25
   H2O + N-Acetyl-D-glucosamine 6-phosphate <-> Acetate + D-Glucosamine phosphate  (cytosol)
   Genes: sac:SACOL0761

6. Glucosamine-Phosphate N-Acetyltransferase, EC 2.3.1.4
   Acetyl-CoA + D-Glucosamine phosphate -> CoA + H+ + N-Acetyl-D-glucosamine 6-phosphate  (cytosol)
   Genes: ndv:NDEV_0533

7. Phosphoglucosamine Mutase, EC 5.4.2.10
   D-Glucosamine phosphate <-> D-Glucosamine1-phosphate  (cytosol)
   Genes: sau:SA1965

8. Glucosamine-1-Phosphate N-Acetyltransferase, EC 2.3.1.157
   D-Glucosamine1-phosphate + Acetyl-CoA -> CoA + H+ + N-Acetyl-D-glucosamine1-phosphate  (cytosol)
   Genes: suz:MS7_0476

9. Udp-N-Acetylglucosamine Diphosphorylase, EC 2.7.7.23
   N-Acetyl-D-glucosamine1-phosphate + UTP <-> PPi + UDP-N-acetylglucosamine  (cytosol)
   Genes: suz:MS7_0476 or pmq:PM3016_6624

10. Udp-N-Acetylglucosamine Hydro-Lyase (Inverting; Udp-2-Acetamido-2,6-Dideoxy-Beta-L-Arabino-Hexos-4-Ulose-Forming), EC 4.2.1.115
   UDP-N-acetylglucosamine -> UDP-2-acetamido-2,6-dideoxy-beta-L-arabino-4-hexulose + H2O  (cytosol)
   Genes: gah:GAH_01467 or sau:SA0148

11. UDP-N-acetyl-D-glucosamine 2-epimerase, EC 5.1.3.14
   UDP-N-acetylglucosamine <-> UDP-N-acetyl-D-mannosamine  (cytosol)
   Genes: sah:SaurJH1_2185 or aem:CK911_10465 or sam:MW0139

12. UDP-N-acetyl-D-mannosamine:NAD+ 1-oxidoreductase, EC 1.1.1.-, 1.1.1.336
   H2O + 2 NAD + UDP-N-acetyl-D-mannosamine <-> UDP-N-acetyl-D-mannosaminouronate + 2 NADH + 3 H+  (cytosol)
   Genes: suz:MS7_0157

13. Phosphoenolpyruvate:Udp-N-Acetyl-D-Glucosamine 1-Carboxyvinyl-Transferase, EC 2.5.1.7
   UDP-N-acetylglucosamine + Phosphoenolpyruvate -> UDP-N-acetylglucosamine enolpyruvate + Phosphate  (cytosol)
   Genes: sau:SA1926 or sau:SA1902

14. UDP-N-acetylmuramate:NADP+ oxidoreductase, EC 1.1.1.158, 1.3.1.98
   NADP + UDP-MurNAc <-> NADPH + H+ + UDP-N-acetylglucosamine enolpyruvate  (cytosol)
   Genes: sam:MW0700

15. UDP-N-acetylmuramate:NADP+ oxidoreductase, EC 1.1.1.158, 1.3.1.98
   UDP-MurNAc + NAD <-> NADH + H+ + UDP-N-acetylglucosamine enolpyruvate  (cytosol)
   Genes: sam:MW0700

16. D-Glucosamine-6-Phosphate Aminohydrolase (Ketol Isomerizing), EC 3.5.99.6
   H2O + D-Glucosamine phosphate <-> NH3 + 6-O-phosphonato-beta-D-fructofuranose  (cytosol)
   Genes: suz:MS7_0559 or sbac:BVH56_02370

17. Protein-N(pai)-phosphohistidine:sugar N(pai)-phosphotransferase, EC 2.7.1.69
   N-Acetylmuramate + Protein N-pros-phosphohistidine <-> 2-acetamido-3-O-[(1R)-1-carboxylatoethyl]-2-deoxy-6-O-phosphonato-beta-D-glucopyranose + Protein histidine  (cytosol)
   Genes: vhl:BME96_14850 or sac:SACOL1457

18. N-Acetylneuraminate pyruvate-lyase (N-acetyl-D-mannosamine-forming), EC 4.1.3.3
   5-acetamido-3,5-dideoxy-D-glycero-beta-D-galacto-non-2-ulopyranosonate <-> N-Acetyl-D-mannosamine + Pyruvate  (cytosol)
   Genes: suz:MS7_0305

Subsystem: Amino sugar and nucleotide sugar metabolism